One subsystem of AGORA2 Escherichia coli O111 H11 str CVM9553, a genome-scale metabolic model of Escherichia coli O111 H11 str CVM9553, version 2.01: 14 reactions and 14 genes.

- 5-amino-1-(5-phospho-D-ribosyl)imidazole + H2O -> 4-Amino-5-hydroxymethyl-2-methylpyrimidine + glycolaldehyde + 0.5 O2 + phosphate in the cytosol. 4-amino-5-hydroxymethyl-2-methylpyrimidine synthetase, encoded by BC10_RS23395.
- 4-Amino-5-hydroxymethyl-2-methylpyrimidine + ATP -> 4-Amino-2-methyl-5-phosphomethylpyrimidine + ADP + H+ in the cytosol. hydroxymethylpyrimidine kinase (ATP) (EC 2.7.1.49), encoded by BC10_RS21580.
- 4-Amino-2-methyl-5-phosphomethylpyrimidine + ATP -> 2-Methyl-4-amino-5-hydroxymethylpyrimidine diphosphate + ADP in the cytosol. phosphomethylpyrimidine kinase (EC 2.7.4.7), encoded by 1165947.3.4028_18.peg.
- 2-Methyl-4-amino-5-hydroxymethylpyrimidine diphosphate + 4-Methyl-5-(2-phosphoethyl)-thiazole + H+ -> Diphosphate + Thiamin monophosphate in the cytosol. thiamine-phosphate diphosphorylase (EC 2.5.1.3), encoded by BC10_RS23400.
- H2O + Thiamin monophosphate -> phosphate + Thiamin in the cytosol. Thiamin Phosphatase (EC 3.1.3.1, 3.1.3.100, 3.1.3.2), no gene assigned.
- ATP + Thiamin -> ADP + H+ + Thiamin monophosphate in the cytosol. thiamine kinase (EC 2.7.1.89), encoded by BC10_RS28310.
- ATP + Thiamin monophosphate -> ADP + Thiamine diphosphate in the cytosol. thiamine-phosphate kinase (EC 2.7.4.16), encoded by BC10_RS18980.
- 2-Methyl-4-amino-5-hydroxymethylpyrimidine diphosphate + 4-Methyl-5-[2-(phosphonooxy)ethyl]-1,3-thiazole-2-carboxylate + 2 H+ <-> CO2 + Diphosphate + Thiamin monophosphate in the cytosol. Thiamine-phosphate diphosphorylase, encoded by 1165947.3.4345_5.peg.
- 5-amino-1-(5-phospho-D-ribosyl)imidazole + H2O + NAD+ -> 4-Amino-2-methyl-5-phosphomethylpyrimidine + 2 Formate + 3 H+ + NADH in the cytosol. 4-amino-2-methyl-5-phosphomethylpyrimidine synthetase, no gene assigned.
- 5-amino-1-(5-phospho-D-ribosyl)imidazole + S-Adenosyl-L-methionine -> 4-Amino-2-methyl-5-phosphomethylpyrimidine + carbon monoxide + 5-Deoxyadenosine + Formate + 2 H+ + L-methionine in the cytosol. 4-amino-2-methyl-5-phosphomethylpyrimidine synthetase, encoded by 1165947.3.4344_16.peg.
- 4-Methyl-5-(2-hydroxyethyl)-thiazole + ATP -> 4-Methyl-5-(2-phosphoethyl)-thiazole + ADP + H+ in the cytosol. hydroxyethylthiazole kinase (EC 2.7.1.50), encoded by BC10_RS21585.
- Adenylyl-[ThiS protein] + S-sulfanylcysteine-[IscS protein] + NADPH <-> AMP + HS-[IscS protein] + NADP+ + Thiocarboxy-[ThiS protein] in the cytosol. tRNA uracil 4-sulfurtransferase, encoded by 1165947.3.3584_21.peg.
- 1-deoxy-D-xylulose 5-phosphate + Iminoglycine + Thiocarboxy-[ThiS protein] <-> 2-[(2R,5Z)-2-Carboxy-4-methylthiazol-5(2H)-ylidene]ethyl phosphate + 2 H2O + H+ + [ThiS protein] in the cytosol. Thiazole synthase, encoded by 1165947.3.4348.peg.
- ATP + L-cysteine + 1-deoxy-D-xylulose 5-phosphate + L-tyrosine -> 4-Hydroxy-benzyl alcohol + 4-Methyl-5-(2-phosphoethyl)-thiazole + L-alanine + AMP + CO2 + H2O + H+ + Diphosphate in the cytosol. thiazole phosphate synthesis, encoded by BC10_RS23415 and BC10_RS23405 and unknown genes and BC10_RS23410.

Subsystem: Thiamine metabolism